Exchange in an organism or community that the file does not name
Subsystem of CLasA4_M15 (cristalzucsd/Liberibacter), a genome-scale metabolic model of an organism or community that the file does not name. It holds 10 reactions.

Boundary reactions, extracellular space, both ways: L-Glutamine; L-Asparagine; L-Tryptophan; Biotin; Inosine; (R)-Pantothenate; 4-Aminobenzoate; Riboflavin C17H20N4O6; Thiamin.
Boundary reactions, extracellular space, leaves the system: Urea CH4N2O.